Fructose and mannose metabolism in Salmonella enterica subsp enterica serovar Agona str 27 O 98
Subsystem of AGORA2 Salmonella enterica subsp enterica serovar Agona str 27 O 98, a genome-scale metabolic model of Salmonella enterica subsp enterica serovar Agona str 27 O 98, version 2.01. It holds 29 reactions and 59 genes.

reaction | equation | compartment | EC | gene rule | PMID
alpha-D-mannosyl-3-phosphoglycerate phosphohydrolase | 2-(alpha-D-Mannosyl)-3-phosphoglycerate + Water ⇌ proton + 2(alpha-D-Mannosyl)-D-glycerate + hydrogenphosphate | cytosol | - | WP_000127031.1 | -
D-Fructose 2-phosphate phosphatase | beta-D-Fructose 2-phosphate + Water ⇌ D-Fructose + proton + hydrogenphosphate | cytosol | - | WP_000830109.1 | -
Hexokinase (D-Fructose:ATP) | ATP + D-Fructose → ADP + D-Fructose 6-phosphate + proton | cytosol | 2.7.1.1, 2.7.1.4 | SA27_RS19350 or WP_001219283.1 | -
ADP:D-fructose-6-phosphate 1-phosphotransferase | ADP + D-Fructose 6-phosphate ⇌ AMP + D-Fructose 1,6-bisphosphate + proton | cytosol | - | SA27_RS20925 or WP_000350272.1 or WP_000844730.1 or WP_001520529.1 or SA27_RS23165 | -
mannitol-1-phosphate 5-dehydrogenase | D-Mannitol 1-phosphate + Nicotinamide adenine dinucleotide ⇌ D-Fructose 6-phosphate + proton + Nicotinamide adenine dinucleotide - reduced | cytosol | 1.1.1.17 | (WP_031602417.1 or SA27_RS18380) or (SA27_RS18380 or WP_031602417.1) | -
Mannose-6-Phosphate Isomerase | D-Mannose 6-phosphate ⇌ D-Fructose 6-phosphate | cytosol | 5.3.1.8 | SA27_RS19785 or SA27_RS19370 or SA27_RS16370 or WP_001170625.1 or SA27_RS05745 | -
sorbitol-6-phosphate dehydrogenase | Nicotinamide adenine dinucleotide + D-Sorbitol 6-phosphate ⇌ D-Fructose 6-phosphate + proton + Nicotinamide adenine dinucleotide - reduced | cytosol | 1.1.1.140 | SA27_RS17345 or SA27_RS17345 | -
Ketohexokinase | ATP + D-Fructose → ADP + D-Fructose 1-phosphate + proton | cytosol | 2.7.1.3 | SA27_RS11955 | -
D-Fructose 1-Phosphate D-Glyceraldehyde-3-Phosphate-Lyase | D-Fructose 1-phosphate ⇌ Dihydroxyacetone phosphate + D-Glyceraldehyde | cytosol | 4.1.2.13 | SA27_RS07140 | -
L-fuculose 1-phosphate aldolase | L-Fuculose 1-phosphate ⇌ Dihydroxyacetone phosphate + (S)-lactaldehyde | cytosol | 4.1.2.17 | SA27_RS18050 or SA27_RS11120 | -
Rhamnulose-1-phosphate aldolase | L-Rhamnulose 1-phosphate ⇌ Dihydroxyacetone phosphate + (S)-lactaldehyde | cytosol | 4.1.2.19 | WP_001179685.1 or SA27_RS19240 | -
Triokinase | ATP + D-Glyceraldehyde → ADP + Glyceraldehyde 3-phosphate + proton | cytosol | 2.7.1.28 | WP_000706331.1 or SA27_RS11920 or SA27_RS17980 or SA27_RS13235 or WP_000706369.1 or WP_000706487.1 | -
xylose isomerase | D-glucose ⇌ D-Fructose | cytosol | 5.3.1.5 | (SA27_RS27580 or WP_001149561.1) or (WP_000790027.1 or SA27_RS12365) | -
ATP:erythritol 4-phosphotransferase | ATP + Erythritol ⇌ ADP + D-Erythritol 4-phosphate | cytosol | - | WP_000136808.1 or SA27_RS19445 | -
Fructose-2, 6-Bisphosphate 2-Phosphatase | beta-D-fructofuranose 2,6-bisphosphate(4-) + Water → D-Fructose 6-phosphate + hydrogenphosphate | cytosol | 3.1.3.46 | SA27_RS19540 or SA27_RS13385 or SA27_RS22430 | -
L-fucose isomerase | L-fucose ⇌ L-fuculose | cytosol | 5.3.1.25 | WP_000724126.1 or SA27_RS18060 | -
L-fuculokinase | ATP + L-fuculose → ADP + L-Fuculose 1-phosphate + proton | cytosol | 2.7.1.51 | SA27_RS18065 or WP_000806795.1 | -
Fucokinase | ATP + L-fucose → ADP + L-Fucose 1-phosphate + proton | cytosol | 2.7.1.52 | WP_000091249.1 or SA27_RS26570 | -
Mannose-1-Phosphate Guanylyltransferase (GDP) | GDP + proton + D-Mannose 1-phosphate → GDP-alpha-D-mannose(2-) + hydrogenphosphate | cytosol | 2.7.7.22 | (SA27_RS16370 or SA27_RS05745) or (SA27_RS16370 or SA27_RS05745) | -
GDP-D-Mannose Dehydratase | GDP-alpha-D-mannose(2-) → GDP-4-dehydro-6-deoxy-alpha-D-mannose(2-) + Water | cytosol | 4.2.1.47 | SA27_RS20380 or WP_000048160.1 | -
GDP-L-Fucose Synthase | GDP-4-dehydro-6-deoxy-alpha-D-mannose(2-) + proton + Nicotinamide adenine dinucleotide phosphate - reduced → GDP-L-fucose(2-) + Nicotinamide adenine dinucleotide phosphate | cytosol | 1.1.1.271 | SA27_RS20385 | -
Alpha-galactosidase (EC 3.2.1.22) | Water + mannotriose (beta-1,4) ⇌ D-Galactose + Melibiose | cytosol | 3.2.1.22 | SA27_RS11670 | -
mannitol:NAD+ 1-oxidoreductase | D-Mannitol + Nicotinamide adenine dinucleotide ⇌ proton + D-Mannose + Nicotinamide adenine dinucleotide - reduced | cytosol | - | WP_000965537.1 | -
Hexokinase (D-Mannose:ATP) | ATP + D-Mannose → ADP + proton + D-Mannose 6-phosphate | cytosol | 2.7.1.1, 2.7.1.7 | - | -
Phosphomannomutase | D-Mannose 1-phosphate ⇌ D-Mannose 6-phosphate | cytosol | 5.4.2.8 | WP_001103634.1 or SA27_RS16270 or SA27_RS16375 | -
L-rhamnose isomerase | L-Rhamnose ⇌ L-Rhamnulose | cytosol | 5.3.1.14 | (WP_000211462.1 or SA27_RS19245) or (WP_000211462.1 or SA27_RS19245) | -
rhamnulokinase | ATP + L-Rhamnulose → ADP + proton + L-Rhamnulose 1-phosphate | cytosol | 2.7.1.5 | WP_000143953.1 or SA27_RS19250 | -
D-Sorbitol Dehydrogenase (D-Fructose Producing) | Nicotinamide adenine dinucleotide + D-glucitol → D-Fructose + proton + Nicotinamide adenine dinucleotide - reduced | cytosol | 1.1.1.14, 1.1.1.15 | - | -
salicylaldehyde:NAD+ oxidoreductase | Water + Nicotinamide adenine dinucleotide + Salicylaldehyde ⇌ 2 proton + Nicotinamide adenine dinucleotide - reduced + Salicylic acid, o-Hydroxybenzoic acid | cytosol | - | SA27_RS10605 or WP_000799940.1 or WP_001289141.1 | -

Genes: SA27_RS20925, WP_000350272.1, WP_000844730.1, WP_001520529.1, SA27_RS23165, WP_000127031.1, WP_000830109.1, WP_000136808.1, SA27_RS19445, SA27_RS07140, SA27_RS19540, SA27_RS13385, SA27_RS22430, WP_000724126.1, SA27_RS18060, SA27_RS18065, WP_000806795.1, SA27_RS18050, SA27_RS11120, WP_000091249.1, SA27_RS26570, SA27_RS20385, SA27_RS20380, WP_000048160.1, SA27_RS19350, WP_001219283.1, SA27_RS11955, WP_031602417.1, SA27_RS18380, SA27_RS16370, SA27_RS05745, SA27_RS19785, SA27_RS19370, WP_001170625.1, SA27_RS11670, WP_000965537.1, WP_001103634.1, SA27_RS16270, SA27_RS16375, WP_000211462.1, SA27_RS19245, WP_000143953.1, SA27_RS19250, WP_001179685.1, SA27_RS19240, SA27_RS17345, SA27_RS10605, WP_000799940.1, WP_001289141.1, WP_000706331.1, SA27_RS11920, SA27_RS17980, SA27_RS13235, WP_000706369.1, WP_000706487.1, SA27_RS27580, WP_001149561.1, WP_000790027.1, SA27_RS12365